Lactobacillus animalis KCTC 3501 (Tjmoutinho/Lactobacillus): Anthocyanin biosynthesis
Organism: Ligilactobacillus animalis KCTC 3501 = DSM 20602
6 reactions and 1 gene.
The model file names no subsystems; reactions are grouped by the subsystem or pathway that their identifiers have in BiGG, VMH, KEGG or MetaCyc, so a group may be only a fragment of its pathway.

1. hydroxycinnamoyl-CoA:anthocyanidin 3,5-diglucoside 5-O-glucoside-6'''-O-hydroxycinnamoyltransferase, EC 2.3.1.153
   4-Coumaroyl-CoA + Pelargonin <=> CoA + Pelargonidin 3-O-beta-D-glucoside 5-O-(6-coumaroyl-beta-D-glucoside)  (cytosol)
   Genes: 930942_._3_._peg_._1356

2. hydroxycinnamoyl-CoA:anthocyanidin 3,5-diglucoside 5-O-glucoside-6'''-O-hydroxycinnamoyltransferase, EC 2.3.1.153
   Caffeoyl-CoA + Cyanin <=> CoA + Cyanidin 3-glucoside 5-caffeoylglucoside  (cytosol)
   Genes: 930942_._3_._peg_._1356

3. hydroxycinnamoyl-CoA:anthocyanidin 3,5-diglucoside 5-O-glucoside-6'''-O-hydroxycinnamoyltransferase, EC 2.3.1.153
   Caffeoyl-CoA + Delphin <=> CoA + Delphinidin 3-glucoside 5-caffoyl-glucoside  (cytosol)
   Genes: 930942_._3_._peg_._1356

4. hydroxycinnamoyl-CoA:anthocyanidin 3,5-diglucoside 5-O-glucoside-6'''-O-hydroxycinnamoyltransferase, EC 2.3.1.153
   4-Coumaroyl-CoA + Delphin <=> CoA + Delphinidin 3-O-beta-D-glucoside 5-O-(6-coumaroyl-beta-D-glucoside)  (cytosol)
   Genes: 930942_._3_._peg_._1356

5. hydroxycinnamoyl-CoA:anthocyanidin 3,5-diglucoside 5-O-glucoside-6'''-O-hydroxycinnamoyltransferase, EC 2.3.1.153
   Caffeoyl-CoA + Pelargonin <=> CoA + Pelargonidin 3-glucoside 5-caffeoylglucoside  (cytosol)
   Genes: 930942_._3_._peg_._1356

6. hydroxycinnamoyl-CoA:anthocyanidin 3,5-diglucoside 5-O-glucoside-6'''-O-hydroxycinnamoyltransferase, EC 2.3.1.153
   4-Coumaroyl-CoA + Cyanin <=> CoA + Cyanidin 3-O-beta-D-glucoside 5-O-(6-coumaroyl-beta-D-glucoside)  (cytosol)
   Genes: 930942_._3_._peg_._1356